glycolysis I (from glucose 6-phosphate) in an organism or community that the file does not name
Subsystem of Oscillatoria-nigro-viridis (paromita98/RECONSTRUCTION-OF-GENOME-SCALE-METABOLIC-MODEL), a genome-scale metabolic model of an organism or community that the file does not name. It holds 43 reactions and 13 genes.

1. 2-phospho-D-glycerate hydro-lyase (phosphoenolpyruvate-forming), EC 4.2.1.11
   2-Phospho-D-glycerate <-> H2O + Phosphoenolpyruvate  (cytosol)
   Genes: NC_019729_1_5666461_5667729

2. ATP:pyruvate 2-O-phosphotransferase, EC 2.7.1.40
   H+ + ADP + Phosphoenolpyruvate -> Pyruvate + ATP  (cytosol)
   Genes: NC_019729_1_4642957_4641227

3. ATP:pyruvate,water phosphotransferase, EC 2.7.9.2
   H2O + Pyruvate + ATP -> Phosphate + 3 H+ + AMP + Phosphoenolpyruvate  (cytosol)
   Genes: NC_019729_1_5347898_5350258

4. GTP:pyruvate 2-O-phosphotransferase, EC 2.7.1.40
   H+ + Phosphoenolpyruvate + GDP -> Pyruvate + GTP  (cytosol)
   Genes: NC_019729_1_4642957_4641227

5. CTP:pyruvate 2-O-phosphotransferase, EC 2.7.1.40
   H+ + Phosphoenolpyruvate + CDP -> Pyruvate + CTP  (cytosol)
   Genes: NC_019729_1_4642957_4641227

6. CTP:D-fructose-6-phosphate 1-phosphotransferase, EC 2.7.1.11
   CTP + D-fructose-6-phosphate -> H+ + CDP + D-fructose-1,6-bisphosphate  (cytosol)
   Genes: NC_019729_1_6357346_6356273

7. D-Fructose-1,6-bisphosphate 1-phosphohydrolase, EC 3.1.3.11
   H2O + D-fructose-1,6-bisphosphate -> Phosphate + D-fructose-6-phosphate  (cytosol)
   Genes: NC_019729_1_3284662_3285645 or NC_019729_1_4993800_4994834

8. ATP:D-fructose-6-phosphate 1-phosphotransferase, EC 2.7.1.11
   ATP + D-fructose-6-phosphate -> H+ + ADP + D-fructose-1,6-bisphosphate  (cytosol)
   Genes: NC_019729_1_6357346_6356273

9. D-fructose-1,6-bisphosphate D-glyceraldehyde-3-phosphate-lyase (glycerone-phosphate-forming), EC 4.1.2.13, 4.1.2.7
   D-fructose-1,6-bisphosphate <-> Glycerone-phosphate + Glyceraldehyde3-phosphate  (cytosol)
   Genes: NC_019729_1_2340073_2341128

10. D-glyceraldehyde-3-phosphate aldose-ketose-isomerase, EC 5.3.1.1
   Glyceraldehyde3-phosphate <-> Glycerone-phosphate  (cytosol)
   Genes: NC_019729_1_1520301_1519579

11. Sedoheptulose 1,7-bisphosphate D-glyceraldehyde-3-phosphate-lyase, EC 4.1.2.13, 4.1.2.7
   Sedoheptulose 1,7-bisphosphate <-> Glycerone-phosphate + D-Erythrose4-phosphate  (cytosol)
   Genes: NC_019729_1_2340073_2341128

12. D-Fructose 1-phosphate D-glyceraldehyde-3-phosphate-lyase, EC 4.1.2.13, 4.1.2.7
   D-fructose-1-phosphate <-> Glycerone-phosphate + D-Glyceraldehyde  (cytosol)
   Genes: NC_019729_1_2340073_2341128

13. beta-D-fructose-1,6-bisphosphate D-glyceraldehyde-3-phosphate-lyase (glycerone-phosphate-forming), EC 4.1.2.13, 4.1.2.7
   1,6-di-O-phosphonato-beta-D-fructofuranose <-> Glycerone-phosphate + Glyceraldehyde3-phosphate  (cytosol)
   Genes: NC_019729_1_2340073_2341128

14. D-Glyceraldehyde-3-phosphate:NAD+ oxidoreductase(phosphorylating), EC 1.2.1.12
   Phosphate + NAD + Glyceraldehyde3-phosphate <-> H+ + NADH + 1,3-Bisphospho-D-glycerate  (cytosol)
   Genes: NC_019729_1_30837_29818 or NC_019729_1_5852133_5853125

15. ATP:3-phospho-D-glycerate 1-phosphotransferase, EC 2.7.2.3
   3-Phosphoglycerate + ATP <-> ADP + 1,3-Bisphospho-D-glycerate  (cytosol)
   Genes: NC_019729_1_4608860_4607667

16. UTP:D-fructose-6-phosphate 1-phosphotransferase, EC 2.7.1.11
   UTP + D-fructose-6-phosphate -> H+ + UDP + D-fructose-1,6-bisphosphate  (cytosol)
   Genes: NC_019729_1_6357346_6356273

17. ITP:D-fructose-6-phosphate 1-phosphotransferase, EC 2.7.1.11
   ITP + D-fructose-6-phosphate -> H+ + IDP + D-fructose-1,6-bisphosphate  (cytosol)
   Genes: NC_019729_1_6357346_6356273

18. ITP:pyruvate 2-O-phosphotransferase, EC 2.7.1.40
   H+ + Phosphoenolpyruvate + IDP -> Pyruvate + ITP  (cytosol)
   Genes: NC_019729_1_4642957_4641227

19. ITP:Sedoheptulose 7-phosphate 1-phosphotransferase, EC 2.7.1.11
   ITP + Sedoheptulose7-phosphate -> H+ + IDP + Sedoheptulose 1,7-bisphosphate  (cytosol)
   Genes: NC_019729_1_6357346_6356273

20. ITP:D-Tagatose 6-phosphate 1-phosphotransferase, EC 2.7.1.11
   ITP + D-Tagatose 6-phosphate -> H+ + IDP + D-Tagatose 1,6-biphosphate  (cytosol)
   Genes: NC_019729_1_6357346_6356273

21. ITP:D-fructose-6-phosphate 1-phosphotransferase, EC 2.7.1.11
   ITP + 6-O-phosphonato-beta-D-fructofuranose -> H+ + IDP + 1,6-di-O-phosphonato-beta-D-fructofuranose  (cytosol)
   Genes: NC_019729_1_6357346_6356273

22. beta-D-Fructose 1,6-bisphosphate 1-phosphohydrolase, EC 3.1.3.11
   H2O + 1,6-di-O-phosphonato-beta-D-fructofuranose -> Phosphate + 6-O-phosphonato-beta-D-fructofuranose  (cytosol)
   Genes: NC_019729_1_3284662_3285645 or NC_019729_1_4993800_4994834

23. CTP:D-fructose-6-phosphate 1-phosphotransferase, EC 2.7.1.11
   CTP + 6-O-phosphonato-beta-D-fructofuranose -> H+ + CDP + 1,6-di-O-phosphonato-beta-D-fructofuranose  (cytosol)
   Genes: NC_019729_1_6357346_6356273

24. Fructose-bisphosphatase, EC 3.1.3.11
   H2O + 1,6-di-O-phosphonato-beta-D-fructofuranose -> Phosphate + D-fructose-6-phosphate  (cytosol)
   Genes: NC_019729_1_3284662_3285645 or NC_019729_1_4993800_4994834

25. D-glucose-6-phosphate aldose-ketose-isomerase, EC 5.3.1.9
   D-glucose-6-phosphate <-> D-fructose-6-phosphate  (cytosol)
   Genes: NC_019729_1_5842249_5843790

26. beta-D-Glucose 6-phosphate ketol-isomerase, EC 5.3.1.9
   beta-D-Glucose 6-phosphate <-> D-fructose-6-phosphate  (cytosol)
   Genes: NC_019729_1_5842249_5843790

27. UTP:D-fructose-6-phosphate 1-phosphotransferase, EC 2.7.1.11
   UTP + 6-O-phosphonato-beta-D-fructofuranose -> H+ + UDP + 1,6-di-O-phosphonato-beta-D-fructofuranose  (cytosol)
   Genes: NC_019729_1_6357346_6356273

28. alpha-D-Glucose 6-phosphate ketol-isomerase, EC 5.3.1.9
   6-O-phosphonato-alpha-D-glucopyranose <-> 6-O-phosphonato-beta-D-fructofuranose  (cytosol)
   Genes: NC_019729_1_5842249_5843790

29. ATP:D-fructose-6-phosphate 1-phosphotransferase, EC 2.7.1.11
   ATP + 6-O-phosphonato-beta-D-fructofuranose -> H+ + ADP + 1,6-di-O-phosphonato-beta-D-fructofuranose  (cytosol)
   Genes: NC_019729_1_6357346_6356273

30. CTP:Sedoheptulose 7-phosphate 1-phosphotransferase, EC 2.7.1.11
   CTP + Sedoheptulose7-phosphate -> H+ + CDP + Sedoheptulose 1,7-bisphosphate  (cytosol)
   Genes: NC_019729_1_6357346_6356273

31. CTP:D-Tagatose 6-phosphate 1-phosphotransferase, EC 2.7.1.11
   CTP + D-Tagatose 6-phosphate -> H+ + CDP + D-Tagatose 1,6-biphosphate  (cytosol)
   Genes: NC_019729_1_6357346_6356273

32. UTP:pyruvate 2-O-phosphotransferase, EC 2.7.1.40
   H+ + UDP + Phosphoenolpyruvate -> Pyruvate + UTP  (cytosol)
   Genes: NC_019729_1_4642957_4641227

33. UTP:Sedoheptulose 7-phosphate 1-phosphotransferase, EC 2.7.1.11
   UTP + Sedoheptulose7-phosphate -> H+ + UDP + Sedoheptulose 1,7-bisphosphate  (cytosol)
   Genes: NC_019729_1_6357346_6356273

34. UTP:D-Tagatose 6-phosphate 1-phosphotransferase, EC 2.7.1.11
   UTP + D-Tagatose 6-phosphate -> H+ + UDP + D-Tagatose 1,6-biphosphate  (cytosol)
   Genes: NC_019729_1_6357346_6356273

35. dATP:pyruvate 2-O-phosphotransferase, EC 2.7.1.40
   H+ + Phosphoenolpyruvate + dADP -> Pyruvate + dATP  (cytosol)
   Genes: NC_019729_1_4642957_4641227

36. dGTP:pyruvate 2-O-phosphotransferase, EC 2.7.1.40
   H+ + Phosphoenolpyruvate + dGDP -> Pyruvate + dGTP  (cytosol)
   Genes: NC_019729_1_4642957_4641227

37. NTP:pyruvate O2-phosphotransferase, EC 2.7.1.40
   H+ + Phosphoenolpyruvate + NDP -> Pyruvate + NTP  (cytosol)
   Genes: NC_019729_1_4642957_4641227

38. 2,3-bisphospho-D-glycerate 2-phosphohydrolase, EC 5.4.2.11, 3.1.3.13
   H2O + DPG -> Phosphate + 2 H+ + 3-Phosphoglycerate  (cytosol)

39. 2-Phospho-D-glycerate 2,3-phosphomutase, EC 5.4.2.12
   2-Phospho-D-glycerate <-> 3-Phosphoglycerate  (cytosol)
   Genes: NC_019729_1_1617412_1618938

40. ATP:Sedoheptulose 7-phosphate 1-phosphotransferase, EC 2.7.1.11
   ATP + Sedoheptulose7-phosphate -> H+ + ADP + Sedoheptulose 1,7-bisphosphate  (cytosol)
   Genes: NC_019729_1_6357346_6356273

41. alpha-D-Glucose 6-phosphate ketol-isomerase, EC 5.3.1.9
   D-glucose-6-phosphate <-> beta-D-Glucose 6-phosphate  (cytosol)
   Genes: NC_019729_1_5842249_5843790

42. ATP:D-tagatose-6-phosphate 1-phosphotransferase, EC 2.7.1.11
   ATP + D-Tagatose 6-phosphate -> H+ + ADP + D-Tagatose 1,6-biphosphate  (cytosol)
   Genes: NC_019729_1_6357346_6356273

43. 3-Phospho-D-erythronate hydro-lyase, EC 4.2.1.11
   3-Phospho-D-erythronate <-> H2O + Phosphoenol-4-deoxy-3-tetrulosonate  (cytosol)
   Genes: NC_019729_1_5666461_5667729